One subsystem of bsubtilis (hollowjellyfish0405/GEM-Analysis-gapseq-AlphaGEM-Zebrafish), a genome-scale metabolic model of an organism or community that the file does not name: 20 reactions and 4 genes.

- H2O + Gluconolactone => H+ + GLCN in the cytosol. D-Glucono-1,5-lactone lactonohydrolase (EC 3.1.1.17), no gene assigned.
- GLCN => H2O + 2-keto-3-deoxygluconate in the cytosol. D-gluconate hydro-lyase (2-dehydro-3-deoxy-D-gluconate-forming) (EC 4.2.1.140, 4.2.1.39), encoded by sp_P51785_P51785.
- H2O + L-Arabinono-1,5-lactone => H+ + L-Arabinonate in the cytosol. L-Arabinono-1,5-lactone lactonohydrolase (EC 3.1.1.17), no gene assigned.
- H2O + L-Gulonolactone <=> H+ + Gulonate in the cytosol. L-Gulono-1,4-lactone lactonohydrolase (EC 3.1.1.17), no gene assigned.
- H2O + 2-Oxepanone => H+ + 6-Hydroxyhexanoate in the cytosol. epsilon-Caprolactone lactonohydrolase (EC 3.1.1.17), no gene assigned.
- 3-Phospho-D-erythronate <=> H2O + Phosphoenol-4-deoxy-3-tetrulosonate in the cytosol. 3-Phospho-D-erythronate hydro-lyase (EC 4.2.1.11), encoded by sp_P37869_P37869.
- H2O + Dehydroascorbate => 2,3-Dioxo-L-gulonate in the cytosol. L-Dehydroascorbate lactonohydrolase (EC 3.1.1.17), no gene assigned.
- ATP + Glycerate => H+ + ADP + 2-Phospho-D-glycerate in the cytosol. ATP:(R)-glycerate 2-phosphotransferase (EC 2.7.1.165), encoded by sp_P42100_P42100.
- 2-Phospho-D-glycerate <=> H2O + Phosphoenolpyruvate in the cytosol. 2-phospho-D-glycerate hydro-lyase (phosphoenolpyruvate-forming) (EC 4.2.1.11), encoded by sp_P37869_P37869.
- H+ + ADP + Phosphoenolpyruvate => Pyruvate + ATP in the cytosol. ATP:pyruvate 2-O-phosphotransferase (EC 2.7.1.40), encoded by sp_P80885_P80885.
- H+ + CO2 + Acetyl-CoA + 2 Reducedferredoxin <=> Pyruvate + CoA + 2 Oxidizedferredoxin in the cytosol. pyruvate ferredoxin oxidoreductase (EC 1.2.7.1, 1.2.7.2), no gene assigned.
- 2 H+ + Pyruvate + CoA + FMN => CO2 + Acetyl-CoA + FMNH2 in the cytosol. PDH2 (EC 1.2.7.1, 1.2.7.2), no gene assigned.
- CoA + 2-Oxobutyrate + 2 Oxidizedferredoxin => H+ + CO2 + Propionyl-CoA + 2 Reducedferredoxin in the cytosol. 2-oxobutanoate:ferredoxin 2-oxidoreductase (CoA-propionylating) (EC 1.2.7.1, 1.2.7.2), no gene assigned.
- H+ + Phosphoenolpyruvate + GDP => Pyruvate + GTP in the cytosol. GTP:pyruvate 2-O-phosphotransferase (EC 2.7.1.40), encoded by sp_P80885_P80885.
- H+ + Phosphoenolpyruvate + CDP => Pyruvate + CTP in the cytosol. CTP:pyruvate 2-O-phosphotransferase (EC 2.7.1.40), encoded by sp_P80885_P80885.
- H+ + UDP + Phosphoenolpyruvate => Pyruvate + UTP in the cytosol. UTP:pyruvate 2-O-phosphotransferase (EC 2.7.1.40), encoded by sp_P80885_P80885.
- H+ + Phosphoenolpyruvate + IDP => Pyruvate + ITP in the cytosol. ITP:pyruvate 2-O-phosphotransferase (EC 2.7.1.40), encoded by sp_P80885_P80885.
- H+ + Phosphoenolpyruvate + dADP => Pyruvate + dATP in the cytosol. dATP:pyruvate 2-O-phosphotransferase (EC 2.7.1.40), encoded by sp_P80885_P80885.
- H+ + Phosphoenolpyruvate + dGDP => Pyruvate + dGTP in the cytosol. dGTP:pyruvate 2-O-phosphotransferase (EC 2.7.1.40), encoded by sp_P80885_P80885.
- H+ + Phosphoenolpyruvate + NDP => Pyruvate + NTP in the cytosol. NTP:pyruvate O2-phosphotransferase (EC 2.7.1.40), encoded by sp_P80885_P80885.

Genes: sp_P80885_P80885, sp_P37869_P37869, sp_P51785_P51785, sp_P42100_P42100

Subsystem: Entner-Doudoroff pathway II (non-phosphorylative)